Glycerolipid metabolism in Clostridium tetani (strain Massachusetts / E88)
Subsystem of Path2Models BMID000000140941, a genome-scale metabolic model of Clostridium tetani (strain Massachusetts / E88). It holds 17 reactions and 28 genes.
The model assigns no subsystems; reactions are grouped by the KEGG pathway of their KEGG reaction, so a group may be only a fragment of its pathway. Arrows are two-way because the pipeline did not curate directions.

- H(+) + 3-phospho-D-glycerate + ADP <=> D-glycerate + ATP in the intracellular. ATP:(R)-glycerate 3-phosphotransferase (EC 2.7.1.31), encoded by CTC_RS03500 or MetaCyc_GJAM_632_MONOMER.
- H2O + D-glyceraldehyde + NAD(+) <=> 2 H(+) + NADH(2-) + D-glycerate in the intracellular. D-Glyceraldehyde:NAD+ oxidoreductase (EC 1.2.1.3), encoded by CTC_RS12960 or MetaCyc_GJAM_2330_MONOMER.
- H(+) + NADH(2-) + glycerone <=> NAD(+) + alditol in the intracellular. glycerol:NAD+ 2-oxidoreductase (EC 1.1.1.1, 1.1.1.14, 1.1.1.287, 1.1.1.6, 1.1.99.22), encoded by CTC_RS02985 or MetaCyc_GJAM_538_MONOMER.
- H(+) + sn-glycerol 3-phosphate(2-) + ADP <=> ATP + alditol in the intracellular. ATP:glycerol 3-phosphotransferase (EC 2.7.1.30), encoded by glpK or glpK or MetaCyc_GJAM_1619_MONOMER or MetaCyc_GJAM_2274_MONOMER.
- H(+) + glycerone + NADPH <=> NADP(+) + alditol in the intracellular. glycerol:NADP+ 2-oxidoreductase (glycerone-forming) (EC 1.1.1.-, 1.1.1.156), encoded by CTC_RS02985.
- H2O + sn-glycerol 3-phosphate(2-) <=> alditol + phosphate in the intracellular. sn-glycerol-3-phosphate phosphohydrolase (EC 3.1.3.21), encoded by glpK or glpK.
- H2O + a monoacylglycerol <=> H(+) + fatty acid anion + alditol in the intracellular. 1-acylglycerol acylhydrolase (EC 3.1.1.23, 3.1.1.79), no gene assigned.
- H2O + a triacylglycerol <=> H(+) + 1,2-diacyl-sn-glycerol + fatty acid anion in the intracellular. triacylglycerol acylhydrolase (EC 3.1.1.3, 3.1.1.34, 3.1.1.79), encoded by CTC_RS04770 or CTC_RS07830 or MetaCyc_GJAM_867_MONOMER or MetaCyc_GJAM_1391_MONOMER.
- H(+) + UDP + 3-D-Glucosyl-1,2-diacylglycerol <=> UDP-D-glucose(2-) + 1,2-diacyl-sn-glycerol in the intracellular. UDPglucose:1,2-diacylglycerol 3-D-glucosyltransferase (EC 2.4.1.157), encoded by CTC_RS01435.
- H2O + 1,2-diacyl-sn-glycerol <=> H(+) + a monoacylglycerol + fatty acid anion in the intracellular. 1,2-diacyl-sn-glycerol acylhydrolase (EC 3.1.1.-, 3.1.1.3, 3.1.1.79), encoded by CTC_RS04770 or CTC_RS07830.
- H(+) + a 1,2-diacylglycerol-3-phosphate + ADP <=> ATP + 1,2-diacyl-sn-glycerol in the intracellular. ATP:1,2-diacylglycerol 3-phosphotransferase (EC 2.7.1.107), encoded by CTC_RS10360 or MetaCyc_GJAM_1854_MONOMER.
- 1,2-diacyl-sn-glycerol + phosphate <=> a 1,2-diacylglycerol-3-phosphate + H2O in the intracellular. 1,2-diacyl-sn-glycerol 3-phosphate phosphohydrolase (EC 3.1.3.4, 3.1.3.81), encoded by CTC_RS10360.
- a 1,2-diacylglycerol-3-phosphate + CoA <=> 1-acyl-sn-glycerol 3-phosphate + acyl-CoA in the intracellular. acyl-CoA:1-acyl-sn-glycerol-3-phosphate 2-O-acyltransferase (EC 2.3.1.51), encoded by CTC_RS01785 or CTC_RS02770 or MetaCyc_GJAM_311_MONOMER or MetaCyc_GJAM_497_MONOMER.
- CoA + 1-acyl-sn-glycerol 3-phosphate <=> acyl-CoA + sn-glycerol 3-phosphate(2-) in the intracellular. acyl-CoA:sn-glycerol-3-phosphate 1-O-acyltransferase (EC 2.3.1.15), encoded by plsX or MetaCyc_GJAM_1139_MONOMER.
- CoA + a triacylglycerol <=> acyl-CoA + 1,2-diacyl-sn-glycerol in the intracellular. acyl-CoA:1,2-diacyl-sn-glycerol O-acyltransferase (EC 2.3.1.20), encoded by CTC_RS04770 or CTC_RS07830.
- H(+) + NADH(2-) + 3-hydroxypropanal <=> propane-1,3-diol + NAD(+) in the intracellular. propane-1,3-diol:NAD+ 1-oxidoreductase (EC 1.1.1.202), encoded by CTC_RS02535 or MetaCyc_GJAM_449_MONOMER.
- H(+) + ADP + glycerone phosphate <=> ATP + glycerone in the intracellular. ATP:glycerone phosphotransferase (EC 2.7.1.29), encoded by dhaL or dhaK or MetaCyc_GJAM_1622_MONOMER or MetaCyc_GJAM_1623_MONOMER.

Genes: CTC_RS03500, MetaCyc_GJAM_632_MONOMER, CTC_RS04770, CTC_RS07830, MetaCyc_GJAM_867_MONOMER, MetaCyc_GJAM_1391_MONOMER, CTC_RS01435, CTC_RS01785, CTC_RS02770, MetaCyc_GJAM_311_MONOMER, MetaCyc_GJAM_497_MONOMER, plsX, MetaCyc_GJAM_1139_MONOMER, dhaL, dhaK, MetaCyc_GJAM_1622_MONOMER, MetaCyc_GJAM_1623_MONOMER, glpK, MetaCyc_GJAM_1619_MONOMER, MetaCyc_GJAM_2274_MONOMER, CTC_RS02985, MetaCyc_GJAM_538_MONOMER, CTC_RS02535, MetaCyc_GJAM_449_MONOMER, CTC_RS12960, MetaCyc_GJAM_2330_MONOMER, CTC_RS10360, MetaCyc_GJAM_1854_MONOMER